# Taurine and hypotaurine metabolism - Coxiella burnetii CbuG_Q212
KEGG pathway cbg00430
Organism: Coxiella burnetii CbuG_Q212 (Prokaryotes > Bacteria > other Gammaproteobacteria > Coxiella)
The steps and any description are KEGG's general ones. This genome's genes are matched to them by orthology.
Class: Metabolism > Metabolism of other amino acids

[Reactions]
  L-Glutamate => 2-Oxoglutarate. L-Glutamate + NAD+ + H2O <=> 2-Oxoglutarate + Ammonia + NADH + H+ (R00243, EC 1.4.1.2). Catalysed by glutamate dehydrogenase: CbuG_0784.
  L-Alanine <=> Pyruvate. L-Alanine + NAD+ + H2O <=> Pyruvate + Ammonia + NADH + H+ (R00396, EC 1.4.1.1). Catalysed by alanine dehydrogenase: ald (CbuG_0893).
